1262959.0 (lanl/friendlyNets): One carbon pool by folate
Organism: Ruminococcus sp. CAG:488
9 reactions and 7 genes.
The model file names no subsystems; reactions are grouped by the subsystem or pathway that their identifiers have in BiGG, VMH, KEGG or MetaCyc, so a group may be only a fragment of its pathway.

1. 5-methyltetrahydrofolate:NADP+ oxidoreductase, EC 1.5.1.20
   NADP + 5-Methyltetrahydrofolate ⇌ NADPH + 5-10-Methylenetetrahydrofolate + H+  (cytosol)
   Genes: CDA19219.1

2. 5,10-methylenetetrahydrofolate:NADP+ oxidoreductase, EC 1.5.1.5
   NADP + 5-10-Methylenetetrahydrofolate ⇌ 5-10-Methenyltetrahydrofolate + NADPH  (cytosol)
   Genes: CDA18802.1

3. 5,10-Methenyltetrahydrofolate 5-hydrolase(decyclizing), EC 3.5.4.9
   H2O + 5-10-Methenyltetrahydrofolate ⇌ H+ + 10-Formyltetrahydrofolate  (cytosol)
   Genes: CDA18802.1

4. rxn03005, EC 2.1.2.2
   N-Formyl-GAR + 2 H+ + Tetrahydrofolate ⇌ GAR + H2O + 5-10-Methenyltetrahydrofolate  (cytosol)
   Genes: CDA19865.1

5. S-Aminomethyldihydrolipoylprotein:(6S)-tetrahydrofolate aminomethyltransferase (ammonia-forming), EC 2.1.2.10
   H2O + 5-10-Methenyltetrahydrofolate ⇌ H+ + 5-Formyltetrahydrofolate  (cytosol)
   Genes: CDA18943.1

6. 5-Formyltetrahydrofolate cyclo-ligase (ADP-forming), EC 6.3.3.2
   5-Formyltetrahydrofolate + ATP → ADP + Phosphate + 5-10-Methenyltetrahydrofolate  (cytosol)
   Genes: CDA20434.1

7. Formate:tetrahydrofolate ligase (ADP-forming), EC 6.3.4.3
   ATP + Formate + Tetrahydrofolate → ADP + Phosphate + 10-Formyltetrahydrofolate  (cytosol)
   Genes: CDA19860.1

8. 5,6,7,8-Tetrahydrofolate:NADP+ oxidoreductase, EC 1.5.1.3
   NADP + Tetrahydrofolate ⇌ NADPH + H+ + Dihydrofolate  (cytosol)
   Genes: CDA18863.1

9. Dihydrofolate:NADP+ oxidoreductase, EC 1.5.1.3
   Dihydrofolate + NADP ⇌ Folate + NADPH + H+  (cytosol)
   Genes: CDA18863.1

Genes: CDA19219.1, CDA18802.1, CDA20434.1, CDA19860.1, CDA19865.1, CDA18943.1, CDA18863.1